SRR9220328.asm1 (Gibbons-Lab/2021_microbiome_course_data): Transport, ABC system
Organism: an organism or community that the file does not name
4 reactions and 4 genes.
The model file names no subsystems; reactions are grouped by the subsystem or pathway that their identifiers have in BiGG, VMH, KEGG or MetaCyc, so a group may be only a fragment of its pathway.

- 4-Aminobutanoate [periplasm] + ATP [cytosol] + H2O [cytosol] -> 4-Aminobutanoate [cytosol] + ADP [cytosol] + H+ [cytosol] + Phosphate [cytosol]. GABA transport via ABC system  periplasm, encoded by k141_65_15.
- 5-Aminopentanoate [periplasm] + ATP [cytosol] + H2O [cytosol] -> 5-Aminopentanoate [cytosol] + ADP [cytosol] + H+ [cytosol] + Phosphate [cytosol]. D amino valeric acid transport via ABC system  periplasm, encoded by k141_54_16.
- ATP [cytosol] + H2O [cytosol] + Phenylacetaldehyde [periplasm] -> ADP [cytosol] + H+ [cytosol] + Phenylacetaldehyde [cytosol] + Phosphate [cytosol]. Phenylacetaldehyde transport via ABC system  periplasm, encoded by k141_48_7.
- ATP [cytosol] + H2O [cytosol] + Urea [periplasm] -> ADP [cytosol] + H+ [cytosol] + Phosphate [cytosol] + Urea [cytosol]. Urea transport via ABC system (periplasm), encoded by k141_65_57.